AGORA2 Staphylococcus epidermidis UC7032: Peptide metabolism
Organism: Staphylococcus epidermidis UC7032
18 reactions and 4 genes.

1. Hydrolysis of L-alanyl-L-aspartate, EC 3.4.11.23
   L-alanyl-L-aspartate + H2O <=> L-alanine + L-aspartate  (cytosol)
   Genes: (WP_002447444.1 or L086_RS09650) or L086_RS04845 or L086_RS01035
   MetaNetX MNXR63966

2. Hydrolysis of L-alanyl-L-glutamine, EC 3.4.11.23
   L-alanyl-L-glutamine + H2O <=> L-alanine + L-glutamine  (cytosol)
   Genes: (L086_RS09650 or WP_002447444.1) or L086_RS04845 or L086_RS01035
   MetaNetX MNXR63967

3. Hydrolysis of L-alanyl-L-glutamate, EC 3.4.11.23
   L-alanyl-L-glutamate + H2O <=> L-alanine + L-glutamate  (cytosol)
   Genes: (WP_002447444.1 or L086_RS09650) or L086_RS04845 or L086_RS01035
   MetaNetX MNXR46338

4. Hydrolysis of L-alanylglycine, EC 3.4.11.23
   L-alanylglycine + H2O <=> L-alanine + Glycine  (cytosol)
   Genes: (L086_RS09650 or WP_002447444.1) or L086_RS04845 or L086_RS01035
   MetaNetX MNXR63968

5. Hydrolysis of L-alanyl-L-histidine, EC 3.4.11.23
   L-alanyl-L-histidine + H2O <=> L-alanine + L-histidine  (cytosol)
   Genes: (L086_RS09650 or WP_002447444.1) or L086_RS04845 or L086_RS01035
   MetaNetX MNXR63969

6. Hydrolysis of L-alanyl-L-leucine, EC 3.4.11.23
   L-alanyl-L-leucine + H2O <=> L-alanine + L-leucine  (cytosol)
   Genes: (WP_002447444.1 or L086_RS09650) or L086_RS04845 or L086_RS01035
   MetaNetX MNXR14387

7. Hydrolysis of L-alanyl-L-threonine, EC 3.4.11.23
   L-alanyl-L-threonine + H2O <=> L-alanine + L-threonine  (cytosol)
   Genes: (L086_RS09650 or WP_002447444.1) or L086_RS04845 or L086_RS01035
   MetaNetX MNXR80879

8. Hydrolysis of L-methionyl-L-alanine, EC 3.4.11.23
   H2O + L-methionyl-L-alanine <=> L-alanine + L-methionine  (cytosol)
   Genes: (L086_RS09650 or WP_002447444.1) or L086_RS04845 or L086_RS01035
   MetaNetX MNXR80876

9. Hydrolysis of Glycyl-L-methionine, EC 3.4.11.23
   Glycyl-L-methionine + H2O <=> Glycine + L-methionine  (cytosol)
   Genes: (L086_RS09650 or WP_002447444.1) or L086_RS04845 or L086_RS01035
   MetaNetX MNXR63965

10. Hydrolysis of Glycyl-L-asparagine, EC 3.4.11.23
   Glycyl-L-asparagine + H2O <=> L-asparagine + Glycine  (cytosol)
   Genes: (WP_002447444.1 or L086_RS09650) or L086_RS04845 or L086_RS01035
   MetaNetX MNXR63971

11. Hydrolysis of Glycyl-L-aspartate, EC 3.4.11.23
   Glycyl-L-aspartate + H2O <=> L-aspartate + Glycine  (cytosol)
   Genes: (L086_RS09650 or WP_002447444.1) or L086_RS04845 or L086_RS01035
   MetaNetX MNXR63975

12. Hydrolysis of Glycyl-L-glutamine, EC 3.4.11.23
   Glycyl-L-glutamine + H2O <=> L-glutamine + Glycine  (cytosol)
   Genes: (WP_002447444.1 or L086_RS09650) or L086_RS04845 or L086_RS01035
   MetaNetX MNXR63972

13. Hydrolysis of Glycyl-L-glutamate, EC 3.4.11.23
   Glycyl-L-glutamate + H2O <=> L-glutamate + Glycine  (cytosol)
   Genes: (L086_RS09650 or WP_002447444.1) or L086_RS04845 or L086_RS01035
   MetaNetX MNXR63973

14. Hydrolysis of Glycylleucine, EC 3.4.11.2
   Glycylleucine + H2O <=> Glycine + L-leucine  (cytosol)
   Genes: (L086_RS09650 or WP_002447444.1) or L086_RS04845 or L086_RS01035
   MetaNetX MNXR100349

15. Hydrolysis of Glycylphenylalanine, EC 3.4.11.2
   Glycylphenylalanine + H2O <=> Glycine + L-phenylalanine  (cytosol)
   Genes: (L086_RS09650 or WP_002447444.1) or L086_RS04845 or L086_RS01035
   MetaNetX MNXR100357

16. Hydrolysis of Prolylglycine, EC 3.4.13.18
   Glycylproline + H2O <=> Glycine + L-proline  (cytosol)
   Genes: (WP_002447444.1 or L086_RS09650) or L086_RS04845 or L086_RS01035
   MetaNetX MNXR100360

17. Hydrolysis of Glycyl-L-tyrosine, EC 3.4.11.23
   Glycyl-L-tyrosine + H2O <=> Glycine + L-tyrosine  (cytosol)
   Genes: (WP_002447444.1 or L086_RS09650) or L086_RS04845 or L086_RS01035
   MetaNetX MNXR29607

18. Gly-Cys aminopeptidase
   Gly-Cys + H2O => L-cysteine + Glycine  (cytosol)
   Genes: (WP_002447444.1 or L086_RS09650) or L086_RS04845 or L086_RS01035
   MetaNetX MNXR29604